Amino sugar and nucleotide sugar metabolism in an organism or community that the file does not name
Subsystem of 2014_05_23_models_and_deads (marichards/methanococcus), a genome-scale metabolic model of an organism or community that the file does not name. It holds 5 reactions and 2 genes.
The model file names no subsystems; reactions are grouped by the subsystem or pathway that their identifiers have in BiGG, VMH, KEGG or MetaCyc, so a group may be only a fragment of its pathway.

- D-Glucosamine1-phosphate + Acetyl-CoA → H + N-Acetyl-D-glucosamine1-phosphate + CoA in the cytosol. Acetyl-CoA:D-glucosamine-1-phosphate N-acetyltransferase (EC 2.3.1.157), encoded by mmp1076 and mmp1076.
- N-Acetyl-D-glucosamine1-phosphate + UTP ⇌ PPi + UDP-N-acetylglucosamine in the cytosol. UTP:N-acetyl-alpha-D-glucosamine-1-phosphate uridylyltransferase (EC 2.7.7.23), encoded by mmp1076 and mmp1076.
- Phosphoenolpyruvate + UDP-N-acetylglucosamine → H + Phosphate + UDP-N-acetylglucosamine_enolpyruvate in the cytosol. Phosphoenolpyruvate:UDP-N-acetyl-D-glucosamine (EC 2.5.1.7), no gene assigned.
- H + NADPH + UDP-N-acetylglucosamine_enolpyruvate → NADP + UDP-MurNAc in the cytosol. UDP-N-acetylmuramate:NADP+ oxidoreductase (EC 1.1.1.158, 1.3.1.98), no gene assigned.
- D-Glucosamine1-phosphate ⇌ D-Glucosamine_phosphate in the cytosol. D-Glucosamine 1-phosphate 1,6-phosphomutase (EC 5.4.2.10), encoded by mmp1077.